Pathway: Integrated stress response (ISR) signaling pathway - Devosia sp. SD17-2
KEGG pathway devs04156
Organism: Devosia sp. SD17-2 (Prokaryotes > Bacteria > Alphaproteobacteria > Devosia)
The steps and any description are KEGG's general ones. This genome's genes are matched to them by orthology.
Only part of this genome's gene assignments is listed here.
Class: Cellular Processes > Cell growth and death

[Genes]
groL (NYQ88_17160): chaperonin GroEL [K04077; EC 5.6.1.7]
